Reactions with no subsystem in Xanthomonas campestris pv. campestris (strain ATCC 33913 / NCPPB 528 / LMG 568) (part 5 of 7)
Subsystem of Path2Models BMID000000141960, a genome-scale metabolic model of Xanthomonas campestris pv. campestris (strain ATCC 33913 / NCPPB 528 / LMG 568). It holds 896 reactions and 641 genes.

- reduced ferredoxin + an oxidized plastocyanin <-> oxidized ferredoxin + hnu + a reduced plastocyanin in the intracellular. plastocyanin:ferredoxin oxidoreductase (light-dependent) (EC 1.97.1.12), no gene assigned.
- H(+) + CO(2) + reduced ferredoxin <-> oxidized ferredoxin + H2O + carbon monoxide in the intracellular. MNXR57132_i (EC 1.2.7.4), no gene assigned.
- CoA + a [methyl-Co(III) corrinoid Fe-S protein] + carbon monoxide <-> acetyl-CoA(4-) + a [Co(I) corrinoid Fe-S protein] in the intracellular. MNXR61853_i (EC 2.3.1.169), no gene assigned.
- 5-methyltetrahydrofolate(2-) + a [Co(I) corrinoid Fe-S protein] <-> (6S)-5,6,7,8-tetrahydrofolate + a [methyl-Co(III) corrinoid Fe-S protein] in the intracellular. MNXR20546_i (EC 2.1.1.258), no gene assigned.
- (6S)-5,6,7,8-tetrahydrofolate + N-formylmethionyl-tRNA(fMet) <-> 10-formyltetrahydrofolate(2-) + L-methionyl-tRNA(fMet) in the intracellular. MNXR62026_i (EC 2.1.2.9), encoded by MetaCyc_GIXZ_3746_MONOMER.
- L-phenylalanine + 10-formyltetrahydrofolate(2-) + dioxygen <-> L-tyrosine zwitterion + 10-formyltetrahydrofolate-4a-carbinolamine: C20H21N7O8 in the intracellular. RXN-13907, encoded by MetaCyc_GIXZ_156_MONOMER.
- 2-iminoacetate + C15815 + L-tyrosine zwitterion <-> 4-methyl-5-(2-phosphonatooxyethyl)thiazole(2-) in the intracellular. R07465, encoded by XCC3150.
- 4-methyl-5-(2-phosphonatooxyethyl)thiazole(2-) <-> C15815 + 1-deoxy-D-xylulose 5-phosphate(2-) + L-tyrosine zwitterion in the intracellular. R07464, encoded by XCC3150.
- 2-iminoacetate + 1-deoxy-D-xylulose 5-phosphate(2-) + a thiocarboxy-adenylated-[ThiS-Protein] <-> a ThiS sulfur-carrier protein + 2 H2O + (R,Z)- 2-(2-carboxy-4-methylthiazol-5(2H)-ylidene)ethyl phosphate in the intracellular. MNXR24802_i (EC 2.8.1.10), encoded by MetaCyc_GIXZ_3148_MONOMER.
- diphosphate(3-) + a carboxy-adenylated-[ThiS sulfur-carrier protein] <-> a ThiS sulfur-carrier protein + ATP in the intracellular. MNXR24017_i (EC 2.7.7.73), no gene assigned.
- 2 H(+) + 2-Methyl-4-amino-5-hydroxymethylpyrimidine diphosphate + (R,Z)- 2-(2-carboxy-4-methylthiazol-5(2H)-ylidene)ethyl phosphate <-> diphosphate(3-) + CO(2) + thiamine(1+) monophosphate(2-) in the intracellular. MNXR62641_i (EC 2.5.1.3), encoded by MetaCyc_GIXZ_3267_MONOMER.
- a 3-oxo-glutaryl-[acp] methyl ester + CoA + CO(2) <-> a malonyl-[acp] + malonyl-CoA methyl ester in the intracellular. MNXR62388_i (EC 2.3.1.180), no gene assigned.
- a cis-Δ3-decenoyl-[acp] + a malonyl-[acp] <-> a 3-oxo-cis-Δ5-dodecenoyl-[acp] + CO(2) + holo-[acyl-carrier protein] in the intracellular. MNXR37931_i, no gene assigned.
- H2O + a palmitoyl-[acp] <-> H(+) + palmitate + holo-[acyl-carrier protein] in the intracellular. MNXR37887_i (EC 3.1.2.14), no gene assigned.
- H2O + a stearoyl-[acp] <-> H(+) + stearate + holo-[acyl-carrier protein] in the intracellular. MNXR63775_i (EC 3.1.2.14), no gene assigned.
- intracellular S0 + holo-[acyl-carrier protein] <-> a perthiol + intracellular S0 in the intracellular. MNXR37479_i, no gene assigned.
- a DsrEFH complex + a perthiol <-> [DsrEFH complex] persulfide + holo-[acyl-carrier protein] in the intracellular. MNXR37480_i, no gene assigned.
- a DsrEFH complex + [DsrC] persulfide <-> [DsrEFH complex] persulfide + a DsrC sulfur carrier protein in the intracellular. MNXR21810_i, no gene assigned.
- a DsrC protein with an intramolecular disulfide bond <-> a DsrC sulfur carrier protein in the intracellular. MNXR21792_i, no gene assigned.
- 3 H2O + [DsrC] persulfide <-> HSO(3)(-) + a DsrC sulfur carrier protein in the intracellular. MNXR21790_i (EC 1.8.99.1), encoded by MetaCyc_GIXZ_2777_MONOMER or MetaCyc_GIXZ_3172_MONOMER.
- H(+) + thioredoxin disulfide + HSO(3)(-) + hydrogen sulfide <-> thioredoxin + trioxidosulfanidosulfate(1-) in the intracellular. MNXR63944_i (EC 2.8.1.-), encoded by MetaCyc_GIXZ_1535_MONOMER.
- thioredoxin + a protein-L-methionine-(S)-S-oxide <-> thioredoxin disulfide + H2O + L-methionine zwitterion in the intracellular. MNXR63596_i (EC 1.8.4.11), encoded by MetaCyc_GIXZ_827_MONOMER or MetaCyc_GIXZ_3649_MONOMER.
- H(+) + 2 L-methionine zwitterion <-> S-methyl-L-methionine zwitterion + homocysteine zwitterion in the intracellular. MNXR2930_i (EC 2.1.1.10), encoded by MetaCyc_GIXZ_1342_MONOMER.
- 5'-deoxy-5'-fluoroadenosine + L-methionine zwitterion <-> S-adenosyl-L-methionine + fluoride in the intracellular. S-adenosyl-L-methionine:fluoride adenosyltransferase (EC 2.5.1.63), no gene assigned.
- H(+) + S-adenosyl-L-homocysteine + tRNA containing 5-methylaminomethyl-2-thiouridylate <-> S-adenosyl-L-methionine + a tRNA containing 5-aminomethyl-2-thiouridine in the intracellular. S-adenosyl-L-methionine:tRNA 5-methylaminomethyl-2-thiouridine methyltransferase (EC 2.1.1.61), encoded by MetaCyc_GIXZ_1962_MONOMER.
- H(+) + S-adenosyl-L-homocysteine + a protein L-β-isoaspartate α-methyl ester <-> S-adenosyl-L-methionine + a [protein]-L-β-isoaspartate in the intracellular. MNXR19361_i (EC 2.1.1.77), encoded by MetaCyc_GIXZ_1705_MONOMER or MetaCyc_GIXZ_3333_MONOMER.
- precorrin-7: C44H52N4O14 + S-adenosyl-L-methionine <-> precorrin-8X(7-) + S-adenosyl-L-homocysteine + 2 H(+) in the intracellular. RXN-13826, no gene assigned.
- precorrin-6B + S-adenosyl-L-methionine <-> precorrin-7: C44H52N4O14 + S-adenosyl-L-homocysteine + CO(2) + 3 H(+) in the intracellular. RXN-13824, no gene assigned.
- S-adenosyl-L-homocysteine + precorrin-2(7-) <-> S-adenosyl-L-methionine + precorrin-1(8-) in the intracellular. MNXR6043_i (EC 2.1.1.107), encoded by MetaCyc_GIXZ_3179_MONOMER.
- H(+) + S-adenosyl-L-homocysteine + precorrin-1(8-) <-> S-adenosyl-L-methionine + uroporphyrinogen III(8-) in the intracellular. S-adenosyl-L-methionine:uroporphyrinogen-III C-methyltransferase (EC 2.1.1.107), encoded by MetaCyc_GIXZ_2001_MONOMER or MetaCyc_GIXZ_3179_MONOMER.
- H(+) + S-adenosyl-L-homocysteine + acetate + precorrin-6A <-> precorrin-5(8-) + S-adenosyl-L-methionine + H2O in the intracellular. MNXR32316_i (EC 2.1.1.152), no gene assigned.
- 2 H(+) + precorrin-4(8-) + S-adenosyl-L-homocysteine <-> S-adenosyl-L-methionine + precorrin-3B in the intracellular. MNXR36765_i (EC 2.1.1.131), no gene assigned.
- H2O + NAD(+) + precorrin-3B <-> H(+) + NADH(2-) + precorrin-3A(7-) + dioxygen in the intracellular. MNXR37261_i (EC 1.14.13.83), no gene assigned.
- H(+) + NADH(2-) + a trans dodec-2-enoyl-[acp] <-> a dodecanoyl-[acp] + NAD(+) in the intracellular. MNXR23952_i (EC 1.3.1.9), no gene assigned.
- H(+) + NADPH + a trans dodec-2-enoyl-[acp] <-> NADP(+) + a dodecanoyl-[acp] in the intracellular. MNXR23876_i (EC 1.3.1.39), encoded by MetaCyc_GIXZ_4005_MONOMER.
- H(+) + NADPH + precorrin-6A <-> NADP(+) + precorrin-6B in the intracellular. MNXR32099_i (EC 1.3.1.54), no gene assigned.
- H(+) + a quinone + NADPH <-> a quinol + NADP(+) in the intracellular. NADPH:quinone oxidoreductase (EC 1.6.5.10, 1.6.5.2), encoded by MetaCyc_GIXZ_270_MONOMER or MetaCyc_GIXZ_741_MONOMER.
- a stearoyl-[acp] + NADP(+) <-> a trans-octadec-2-enoyl-[acp] + NADPH + H(+) in the intracellular. RXN3O-5293, encoded by MetaCyc_GIXZ_806_MONOMER.
- H(+) + NADH(2-) + a trans-octadec-2-enoyl-[acp] <-> a stearoyl-[acp] + NAD(+) in the intracellular. MNXR23934_i (EC 1.3.1.9), no gene assigned.
- a stearoyl-[acp] + CoA <-> stearoyl-CoA(4-) + holo-[acyl-carrier protein] in the intracellular. RXN3O-5304, encoded by MetaCyc_GIXZ_4005_MONOMER or MetaCyc_GIXZ_806_MONOMER.
- a cis-delta17-C36:1-[acp] + a malonyl-[acp] <-> a cis-delta19-3-oxo-C38:1-[acp] + CO(2) + holo-[acyl-carrier protein] in the intracellular. MNXR64009_i (EC 2.3.1.41), encoded by MetaCyc_GIXZ_212_MONOMER or MetaCyc_GIXZ_1015_MONOMER or MetaCyc_GIXZ_1019_MONOMER or MetaCyc_GIXZ_3996_MONOMER.
- a cis-delta11-3-oxo-C30:1-[acp] + CO(2) + holo-[acyl-carrier protein] <-> a cis-delta9-C28:1-[acp] + a malonyl-[acp] in the intracellular. MNXR64020_i (EC 2.3.1.41), encoded by MetaCyc_GIXZ_212_MONOMER or MetaCyc_GIXZ_1015_MONOMER or MetaCyc_GIXZ_1019_MONOMER or MetaCyc_GIXZ_3996_MONOMER.
- a cis-delta5-C24:1-[acp] + a malonyl-[acp] <-> a cis-delta7-3-oxo-C26:1-[acp] + CO(2) + holo-[acyl-carrier protein] in the intracellular. MNXR64045_i (EC 2.3.1.41), encoded by MetaCyc_GIXZ_212_MONOMER or MetaCyc_GIXZ_1015_MONOMER or MetaCyc_GIXZ_1019_MONOMER or MetaCyc_GIXZ_3996_MONOMER.
- H(+) + holo-[acyl-carrier protein] + malonyl-CoA <-> CoA + a malonyl-[acp] in the intracellular. MNXR62017_i (EC 2.3.1.39), encoded by MetaCyc_GIXZ_1016_MONOMER or MetaCyc_GIXZ_3613_MONOMER or MetaCyc_GIXZ_4005_MONOMER or MetaCyc_GIXZ_806_MONOMER.
- a cis-delta11-C30:1-[acp] + a malonyl-[acp] <-> a cis-delta13-3-oxo-C32:1-[acp] + CO(2) + holo-[acyl-carrier protein] in the intracellular. MNXR64034_i (EC 2.3.1.41), encoded by MetaCyc_GIXZ_212_MONOMER or MetaCyc_GIXZ_1015_MONOMER or MetaCyc_GIXZ_1019_MONOMER or MetaCyc_GIXZ_3996_MONOMER.
- a cis-delta13-C32:1-[acp] + a malonyl-[acp] <-> a cis-delta15-3-oxo-C34:1-[acp] + CO(2) + holo-[acyl-carrier protein] in the intracellular. MNXR64047_i (EC 2.3.1.41), encoded by MetaCyc_GIXZ_212_MONOMER or MetaCyc_GIXZ_1015_MONOMER or MetaCyc_GIXZ_1019_MONOMER or MetaCyc_GIXZ_3996_MONOMER.
- a cis-docos-3-enoyl-[acp] + a malonyl-[acp] <-> a cis-delta5-3-oxo-C24:1-[acp] + CO(2) + holo-[acyl-carrier protein] in the intracellular. MNXR64038_i (EC 2.3.1.41), encoded by MetaCyc_GIXZ_212_MONOMER or MetaCyc_GIXZ_1015_MONOMER or MetaCyc_GIXZ_1019_MONOMER or MetaCyc_GIXZ_3996_MONOMER.
- CO(2) + a 3-oxoacyl-[acp] + holo-[acyl-carrier protein] <-> a malonyl-[acp] + acyl-[acyl-carrier protein] in the intracellular. MNXR61508_i (EC 2.3.1.41), encoded by MetaCyc_GIXZ_581_MONOMER or MetaCyc_GIXZ_212_MONOMER or MetaCyc_GIXZ_1015_MONOMER or MetaCyc_GIXZ_1019_MONOMER or MetaCyc_GIXZ_3996_MONOMER.
- CO(2) + an acetoacetyl-[acp] + holo-[acyl-carrier protein] <-> acetyl-[acyl-carrier protein] + a malonyl-[acp] in the intracellular. MNXR47463_i (EC 2.3.1.41), encoded by MetaCyc_GIXZ_581_MONOMER or MetaCyc_GIXZ_4005_MONOMER or MetaCyc_GIXZ_806_MONOMER.
- a 3-oxo-petroslinoyl-[acp] + CO(2) + holo-[acyl-carrier protein] <-> a Δ4-hexadecenoyl-[acp] + a malonyl-[acp] in the intracellular. MNXR37790_i, no gene assigned.
- H(+) + (3E)-5-oxopent-3-ene-1,2,5-tricarboxylate <-> CO(2) + 2-oxohept-3-enedioate in the intracellular. MNXR7076_i (EC 4.1.1.68), no gene assigned.
- 2-oxohept-3-enedioate <-> 2-oxohept-3-enedioate in the intracellular. MNXR15570_i (EC 5.3.3.-), encoded by MetaCyc_GIXZ_4066_MONOMER.
- H(+) + 3-methyl-2-oxobutanoate + an [apo BCAA dehydrogenase E2 protein] N6-lipoyl-L-lysine <-> an [apo BCAA dehydrogenase E2 protein] N6-S-[2-methylpropanoyl]dihydrolipoyl-L-lysine + CO(2) in the intracellular. MNXR61463_i (EC 1.2.4.4), no gene assigned.
- isobutyryl-CoA + an [apo BCAA dehydrogenase E2 protein] N6-dihydrolipoyl-L-lysine <-> an [apo BCAA dehydrogenase E2 protein] N6-S-[2-methylpropanoyl]dihydrolipoyl-L-lysine + CoA in the intracellular. MNXR19382_i (EC 2.3.1.168), no gene assigned.
- CoA + (S)-3-methyl-2-oxovalerate + NAD(+) <-> NADH(2-) + CO(2) + 2-methylbutanoyl-CoA in the intracellular. (S)-3-methyl-2-oxopentanoate:NAD+ 2-oxidoreductase (CoA-methylbutanoylating) (EC 1.2.1.-, 1.2.1.25), encoded by MetaCyc_GIXZ_429_MONOMER.
- CoA + 3-methyl-2-oxobutanoate + NAD(+) <-> NADH(2-) + CO(2) + isobutyryl-CoA in the intracellular. 3-methyl-2-oxobutanoate:NAD+ oxidoreductase (CoA-mehtylpropanoylating) (EC 1.2.1.25), encoded by MetaCyc_GIXZ_429_MONOMER.
- 2 H(+) + S-adenosyl-L-methionine + cobalt-precorrin-7 <-> CO(2) + S-adenosyl-L-homocysteine + cobalt-precorrin-8x in the intracellular. MNXR9219_i (EC 2.1.1.196), no gene assigned.
- cobalt-precorrin-8x <-> cobyrinate in the intracellular. MNXR37818_i, no gene assigned.
- H(+) + precorrin-3A(7-) + S-adenosyl-L-homocysteine <-> S-adenosyl-L-methionine + precorrin-2(7-) in the intracellular. MNXR4115_i (EC 2.1.1.130), encoded by MetaCyc_GIXZ_3179_MONOMER.
- 4 H(+) + cobalt-precorrin-2 <-> precorrin-2(7-) + Co(2+) in the intracellular. MNXR63613_i (EC 4.99.1.3), no gene assigned.
- 2 H(+) + NADH(2-) + sirohydrochlorin <-> H(+) + precorrin-2(7-) + NAD(+) in the intracellular. MNXR61936_i (EC 1.3.1.76), encoded by MetaCyc_GIXZ_2001_MONOMER or MetaCyc_GIXZ_3179_MONOMER.
- H(+) + NADH(2-) + a trans-Δ2-decenoyl-[acp] <-> a decanoyl-[acp] + NAD(+) in the intracellular. MNXR23951_i (EC 1.3.1.9), no gene assigned.
- H(+) + NADPH + a trans-Δ2-decenoyl-[acp] <-> NADP(+) + a decanoyl-[acp] in the intracellular. MNXR23872_i (EC 1.3.1.39), encoded by MetaCyc_GIXZ_4005_MONOMER.
- H(+) + NADPH + a trans hexadecenoyl-[acp] <-> a palmitoyl-[acp] + NADP(+) in the intracellular. MNXR23883_i (EC 1.3.1.39), encoded by MetaCyc_GIXZ_806_MONOMER.
- H(+) + cobalt-precorrin-6A + NADPH <-> cobalt-precorrin-6B + NADP(+) in the intracellular. MNXR1262_i, no gene assigned.
- H(+) + S-adenosyl-L-homocysteine + cobalt-precorrin-7 <-> S-adenosyl-L-methionine + cobalt-precorrin-6B in the intracellular. MNXR17541_i (EC 2.1.1.-), no gene assigned.
- S-adenosyl-L-homocysteine + N7-methylguanine46 in tRNA <-> guanine46 in tRNA + S-adenosyl-L-methionine in the intracellular. MNXR24845_i (EC 2.1.1.33), encoded by MetaCyc_GIXZ_3149_MONOMER.
- 2 H(+) + S-adenosyl-L-homocysteine + cobalt-precorrin-6A <-> S-adenosyl-L-methionine + cobalt-precorrin-5B in the intracellular. MNXR9218_i (EC 2.1.1.195), no gene assigned.
- H2O + cobalt-precorrin-5A <-> H(+) + cobalt-precorrin-5B + acetaldehyde in the intracellular. MNXR9226_i (EC 3.7.1.12), no gene assigned.
- 4-fluoro-L-threonine zwitterion + acetaldehyde <-> L-threonine zwitterion + fluoroacetaldehyde in the intracellular. fluoroacetaldehyde:L-threonine aldehydetransferase (EC 2.2.1.8), no gene assigned.
- H2O + fluoroacetaldehyde + NAD(+) <-> 2 H(+) + NADH(2-) + fluoroacetate in the intracellular. fluoroacetaldehyde:NAD+ oxidoreductase (EC 1.2.1.69), no gene assigned.
- H(+) + NADH(2-) + a trans oct-2-enoyl-[acp] <-> an octanoyl-[acp] + NAD(+) in the intracellular. MNXR23950_i (EC 1.3.1.9), no gene assigned.
- H(+) + NADPH + a trans oct-2-enoyl-[acp] <-> NADP(+) + an octanoyl-[acp] in the intracellular. MNXR23869_i (EC 1.3.1.39), encoded by MetaCyc_GIXZ_4005_MONOMER.
- H(+) + NADPH + a trans hex-2-enoyl-[acp] <-> NADP(+) + a hexanoyl-[acp] in the intracellular. MNXR23866_i (EC 1.3.1.39), encoded by MetaCyc_GIXZ_4005_MONOMER.
- H(+) + NADH(2-) + a trans hex-2-enoyl-[acp] <-> a hexanoyl-[acp] + NAD(+) in the intracellular. MNXR23949_i (EC 1.3.1.9), no gene assigned.
- H(+) + a hexanoyl-[acp] + malonyl-CoA <-> CoA + CO(2) + a 3-oxo-octanoyl-[acp] in the intracellular. MNXR63793_i (EC 2.3.1.41), encoded by MetaCyc_GIXZ_581_MONOMER or MetaCyc_GIXZ_4005_MONOMER or MetaCyc_GIXZ_212_MONOMER or MetaCyc_GIXZ_806_MONOMER or MetaCyc_GIXZ_1015_MONOMER or MetaCyc_GIXZ_1019_MONOMER or MetaCyc_GIXZ_3996_MONOMER.
- 2 H(+) + L-2-amino-3-oxobutanoate <-> ammonioacetone + CO(2) in the intracellular. R03758 (EC 1.1.1.103), no gene assigned.
- NADH(2-) + 3-ammonio-2-oxopropyl phosphate(1-) + CO(2) <-> 4-(phosphonooxy)-L-threonine + NAD(+) in the intracellular. 4-(phosphonooxy)threonine:NAD oxidoreductase (EC 1.1.1.262), encoded by MetaCyc_GIXZ_791_MONOMER.
- H(+) + NADH(2-) + a crotonyl-[acp] <-> a butyryl-[acp] + NAD(+) in the intracellular. MNXR23948_i (EC 1.3.1.9), no gene assigned.
- H(+) + NADPH + a crotonyl-[acp] <-> NADP(+) + a butyryl-[acp] in the intracellular. MNXR23862_i (EC 1.3.1.39), encoded by MetaCyc_GIXZ_4005_MONOMER or MetaCyc_GIXZ_806_MONOMER.
- H(+) + NADPH + 5-dehydro-4-deoxy-D-glucuronate <-> 2-dehydro-3-deoxy-D-gluconate + NADP(+) in the intracellular. MNXR62759_i, no gene assigned.
- H(+) + 2 reduced ferredoxin + NADP(+) <-> 2 oxidized ferredoxin + NADPH in the intracellular. Ferredoxin:NADP+ oxidoreductase (EC 1.18.1.2), encoded by MetaCyc_GIXZ_1412_MONOMER.
- H(+) + NADH(2-) + 2-methylacetoacetyl-CoA(4-) <-> 2-methyl-3-hydroxybutyryl-CoA + NAD(+) in the intracellular. MNXR61443_i (EC 1.1.1.178), encoded by MetaCyc_GIXZ_1829_MONOMER.
- H2O + 2-methylbut-2-enoyl-CoA <-> 2-methyl-3-hydroxybutyryl-CoA in the intracellular. MNXR64201_i (EC 4.2.1.17), encoded by MetaCyc_GIXZ_1262_MONOMER or MetaCyc_GIXZ_1831_MONOMER or MetaCyc_GIXZ_809_MONOMER or MetaCyc_GIXZ_1261_MONOMER or MetaCyc_GIXZ_1855_MONOMER.
- H(+) + NADH(2-) + D-glucono-1,4-lactone <-> beta-D-galactose + NAD(+) in the intracellular. MNXR61952_i (EC 1.1.1.48), encoded by MetaCyc_GIXZ_743_MONOMER.
- H2O + XXLG xyloglucan oligosaccharide <-> beta-D-galactose + XXXG xyloglucan oligosaccharide in the intracellular. MNXR22116_i (EC 3.2.1.23), encoded by MetaCyc_GIXZ_1255_MONOMER or MetaCyc_GIXZ_2893_MONOMER or MetaCyc_GIXZ_4114_MONOMER.
- H2O + a beta-D-galactoside <-> beta-D-galactose + a non galactosylated galactose acceptor in the intracellular. MNXR61701_i (EC 3.2.1.23), encoded by MetaCyc_GIXZ_1255_MONOMER or MetaCyc_GIXZ_2893_MONOMER or MetaCyc_GIXZ_4114_MONOMER.
- H(+) + NADH(2-) + acetyl-CoA(4-) + acetaldehyde <-> CoA + acetoin + NAD(+) in the intracellular. acetyl-CoA:acetoin O-acetyltransferase (EC 2.3.1.190), no gene assigned.
- H(+) + NADH(2-) + lipoamide <-> (R)-dihydrolipoamide + NAD(+) in the intracellular. Dihydrolipoamide:NAD+ oxidoreductase (EC 1.8.1.4), encoded by MetaCyc_GIXZ_544_MONOMER or MetaCyc_GIXZ_1483_MONOMER.
- H(+) + NADH(2-) + an [apo BCAA dehydrogenase E2 protein] N6-lipoyl-L-lysine <-> an [apo BCAA dehydrogenase E2 protein] N6-dihydrolipoyl-L-lysine + NAD(+) in the intracellular. MNXR22918_i (EC 1.8.1.4), encoded by MetaCyc_GIXZ_1483_MONOMER.
- H(+) + NADH(2-) + a [2-oxoglutarate dehydrogenase E2 protein] N6-lipoyl-L-lysine <-> a [2-oxoglutarate dehydrogenase E2 protein] N6-dihydrolipoyl-L-lysine + NAD(+) in the intracellular. MNXR22917_i (EC 1.8.1.4), encoded by MetaCyc_GIXZ_1483_MONOMER.
- H(+) + NADH(2-) + a [lipoyl-carrier protein] N6-lipoyl-L-lysine <-> a [lipoyl-carrier protein] N6-dihydrolipoyl-L-lysine + NAD(+) in the intracellular. MNXR61473_i (EC 1.8.1.4), encoded by MetaCyc_GIXZ_544_MONOMER or MetaCyc_GIXZ_1483_MONOMER.
- H(+) + NADH(2-) + D-tagaturonate <-> D-altronate + NAD(+) in the intracellular. MNXR4977_i (EC 1.1.1.58), encoded by MetaCyc_GIXZ_4105_MONOMER.
- phytenal: C20H38O + NAD(+) + H2O <-> phytenate: C20H37O2 + NADH(2-) + 2 H(+) in the intracellular. RXN66-479, no gene assigned.
- NADH(2-) + H2O <-> (6S)-6beta-hydroxy-1,4,5,6-tetrahydronicotinamide adenine dinucleotide in the intracellular. MNXR22348_i, no gene assigned.
- NADH(2-) + H2O <-> (6R)-6beta-hydroxy-1,4,5,6-tetrahydronicotinamide adenine dinucleotide in the intracellular. MNXR22349_i, no gene assigned.
- H(+) + NADH(2-) + keto-D-fructuronate <-> D-mannonate + NAD(+) in the intracellular. MNXR37188_i (EC 1.1.1.57), encoded by MetaCyc_GIXZ_4105_MONOMER.
- H(+) + a 2(R)-hydroperoxy fatty acid <-> CO(2) + H2O + fatty aldehyde in the intracellular. MNXR63219_i, no gene assigned.
- 2 CO(2) + methanethiol + ethene <-> 4-methylthio-2-oxobutanoate + hydroxyl in the intracellular. MNXR62620_i, no gene assigned.
- H(+) + 8-oxo-GTP <-> GTP + hydroxyl in the intracellular. MNXR62371_i, no gene assigned.
- H(+) + 8-oxo-dGTP <-> dGTP(3-) + hydroxyl in the intracellular. MNXR62372_i, no gene assigned.
- H(+) + Fe(2+) + hydrogen peroxide <-> Fe(3+) + H2O + hydroxyl in the intracellular. MNXR62621_i, no gene assigned.
- 2 Fe(2+) + 2 dioxygen <-> 2 Fe(3+) + 2 superoxide in the intracellular. MNXR22215_i, no gene assigned.
- H(+) + 3-methyl-2-oxobutanoate <-> CO(2) + isobutyraldehyde in the intracellular. MNXR22886_i (EC 4.1.1.72), no gene assigned.
- 2 H2O + acetaldehyde <-> hydrogen peroxide + ethanol in the intracellular. MNXR1047_i (EC 1.11.1.6), encoded by MetaCyc_GIXZ_1108_MONOMER or MetaCyc_GIXZ_1204_MONOMER or MetaCyc_GIXZ_3903_MONOMER or MetaCyc_GIXZ_3947_MONOMER.
- ethanol + phosphate <-> ethyl phosphate(2-) + H2O in the intracellular. MNXR23435_i (EC 3.1.3.1), encoded by MetaCyc_GIXZ_1772_MONOMER or MetaCyc_GIXZ_2595_MONOMER.
- S-adenosyl-L-homocysteine + cobalt-precorrin-5A <-> S-adenosyl-L-methionine + cobalt-precorrin-4 in the intracellular. MNXR37817_i (EC 2.1.1.133), encoded by MetaCyc_GIXZ_3179_MONOMER.
- H(+) + S-adenosyl-L-methionine + cobalt-precorrin-3 <-> S-adenosyl-L-homocysteine + cobalt-precorrin-4 in the intracellular. MNXR37816_i (EC 2.1.1.131), encoded by MetaCyc_GIXZ_3179_MONOMER.
- H(+) + S-adenosyl-L-homocysteine + cobalt-precorrin-3 <-> S-adenosyl-L-methionine + cobalt-precorrin-2 in the intracellular. MNXR37815_i (EC 2.1.1.151), no gene assigned.
- H(+) + N2-methylguanine2445 in 23S rRNA + S-adenosyl-L-homocysteine <-> guanine2445 in 23S rRNA + S-adenosyl-L-methionine in the intracellular. MNXR57388_i (EC 2.1.1.173), encoded by MetaCyc_GIXZ_1543_MONOMER.
- S-adenosyl-L-homocysteine + a protein containing methylthiolated aspartate <-> S-adenosyl-L-methionine + protein polypeptide chain in the intracellular. MNXR63937_i, encoded by MetaCyc_GIXZ_2562_MONOMER.
- protein polypeptide chain <-> a peptide in the intracellular. MNXR61742_i (EC 3.4.11.15, 3.4.11.20, 3.4.11.21, 3.4.11.3, 3.4.11.6, 3.4.18.1, 3.4.21.-, 3.4.21.1, 3.4.21.10, 3.4.21.100, 3.4.21.102, 3.4.21.103, 3.4.21.106, 3.4.21.107, 3.4.21.108, 3.4.21.109, 3.4.21.112, 3.4.21.117, 3.4.21.118, 3.4.21.12, 3.4.21.19, 3.4.21.2, 3.4.21.20, 3.4.21.25, 3.4.21.26, 3.4.21.3, 3.4.21.34, 3.4.21.35, 3.4.21.36, 3.4.21.37, 3.4.21.39, 3.4.21.4, 3.4.21.48, 3.4.21.49, 3.4.21.50, 3.4.21.53, 3.4.21.57, 3.4.21.59, 3.4.21.61, 3.4.21.62, 3.4.21.63, 3.4.21.64, 3.4.21.65, 3.4.21.66, 3.4.21.67, 3.4.21.70, 3.4.21.71, 3.4.21.76, 3.4.21.78, 3.4.21.79, 3.4.21.80, 3.4.21.81, 3.4.21.82, 3.4.21.90, 3.4.21.91, 3.4.21.92, 3.4.21.93, 3.4.21.94, 3.4.21.96, 3.4.21.97, 3.4.21.99, 3.4.22.1, 3.4.22.10, 3.4.22.15, 3.4.22.16, 3.4.22.2, 3.4.22.25, 3.4.22.27, 3.4.22.3, 3.4.22.30, 3.4.22.31, 3.4.22.32, 3.4.22.33, 3.4.22.34, 3.4.22.35, 3.4.22.37, 3.4.22.38, 3.4.22.39, 3.4.22.41, 3.4.22.42, 3.4.22.43, 3.4.22.44, 3.4.22.46, 3.4.22.47, 3.4.22.48, 3.4.22.50, 3.4.22.51, 3.4.22.52, 3.4.22.6, 3.4.22.67, 3.4.22.7, 3.4.22.8, 3.4.23.1, 3.4.23.12, 3.4.23.16, 3.4.23.18, 3.4.23.19, 3.4.23.2, 3.4.23.20, 3.4.23.21, 3.4.23.22, 3.4.23.23, 3.4.23.24, 3.4.23.25, 3.4.23.26, 3.4.23.28, 3.4.23.29, 3.4.23.3, 3.4.23.30, 3.4.23.31, 3.4.23.32, 3.4.23.34, 3.4.23.40, 3.4.23.41, 3.4.23.42, 3.4.23.44, 3.4.23.47, 3.4.23.49, 3.4.23.5, 3.4.24.1, 3.4.24.11, 3.4.24.12, 3.4.24.15, 3.4.24.17, 3.4.24.18, 3.4.24.20, 3.4.24.21, 3.4.24.22, 3.4.24.23, 3.4.24.24, 3.4.24.25, 3.4.24.26, 3.4.24.27, 3.4.24.28, 3.4.24.29, 3.4.24.30, 3.4.24.31, 3.4.24.33, 3.4.24.34, 3.4.24.35, 3.4.24.36, 3.4.24.37, 3.4.24.38, 3.4.24.39, 3.4.24.40, 3.4.24.41, 3.4.24.42, 3.4.24.43, 3.4.24.44, 3.4.24.45, 3.4.24.46, 3.4.24.47, 3.4.24.48, 3.4.24.49, 3.4.24.50, 3.4.24.51, 3.4.24.52, 3.4.24.53, 3.4.24.54, 3.4.24.6, 3.4.24.60, 3.4.24.61, 3.4.24.62, 3.4.24.63, 3.4.24.65, 3.4.24.66, 3.4.24.67, 3.4.24.69, 3.4.24.72, 3.4.24.73, 3.4.24.74, 3.4.24.78, 3.4.24.81, 3.4.24.83, 3.4.24.85, 3.4.25.1, 5.3.4.1), encoded by MetaCyc_GIXZ_3759_MONOMER or MetaCyc_GIXZ_3318_MONOMER or MetaCyc_GIXZ_3504_MONOMER or MetaCyc_GIXZ_658_MONOMER or MetaCyc_GIXZ_1049_MONOMER or MetaCyc_GIXZ_1268_MONOMER or MetaCyc_GIXZ_2761_MONOMER or MetaCyc_GIXZ_683_MONOMER or MetaCyc_GIXZ_1297_MONOMER or MetaCyc_GIXZ_1661_MONOMER or MetaCyc_GIXZ_1965_MONOMER or MetaCyc_GIXZ_2023_MONOMER or MetaCyc_GIXZ_2664_MONOMER or MetaCyc_GIXZ_2665_MONOMER or MetaCyc_GIXZ_2667_MONOMER or MetaCyc_GIXZ_2672_MONOMER or MetaCyc_GIXZ_3068_MONOMER or MetaCyc_GIXZ_974_MONOMER or MetaCyc_GIXZ_954_MONOMER or MetaCyc_GIXZ_3448_MONOMER or MetaCyc_GIXZ_3896_MONOMER.
- H2O + oligopeptide <-> a peptide + dipeptide in the intracellular. MNXR61756_i (EC 3.4.14.2, 3.4.14.4, 3.4.15.1, 3.4.15.4, 3.4.15.5), encoded by MetaCyc_GIXZ_230_MONOMER or MetaCyc_GIXZ_1115_MONOMER or MetaCyc_GIXZ_1410_MONOMER.
- H2O + polypeptide <-> a peptide + dipeptide in the intracellular. MNXR61757_i (EC 3.4.14.5), encoded by MetaCyc_GIXZ_3546_MONOMER or MetaCyc_GIXZ_3959_MONOMER.
- H2O + a peptide <-> an L-amino acid + a peptide in the intracellular. MNXR61739_i (EC 3.4.11.1, 3.4.11.14, 3.4.11.16, 3.4.11.9, 3.4.16.5, 3.4.17.1, 3.4.17.18, 3.4.17.19), encoded by MetaCyc_GIXZ_1053_MONOMER or MetaCyc_GIXZ_3155_MONOMER or MetaCyc_GIXZ_3156_MONOMER or MetaCyc_GIXZ_3166_MONOMER or MetaCyc_GIXZ_3257_MONOMER or MetaCyc_GIXZ_3483_MONOMER or MetaCyc_GIXZ_3515_MONOMER or MetaCyc_GIXZ_3554_MONOMER or MetaCyc_GIXZ_3902_MONOMER or MetaCyc_GIXZ_649_MONOMER.
- H2O + protein polypeptide chain <-> an L-amino acid + a peptide in the intracellular. MNXR61741_i (EC 3.4.11.-, 3.4.11.13, 3.4.11.22, 3.4.11.23), encoded by MetaCyc_GIXZ_1053_MONOMER or MetaCyc_GIXZ_3155_MONOMER or MetaCyc_GIXZ_3156_MONOMER or MetaCyc_GIXZ_3166_MONOMER or MetaCyc_GIXZ_3257_MONOMER or MetaCyc_GIXZ_3483_MONOMER or MetaCyc_GIXZ_3515_MONOMER or MetaCyc_GIXZ_3554_MONOMER.
- 5-L-glutamyl amino acid + a peptide <-> a (5-L-glutamyl)-L-peptide + an L-amino acid in the intracellular. MNXR61958_i (EC 2.3.2.2), encoded by MetaCyc_GIXZ_291_MONOMER or MetaCyc_GIXZ_2386_MONOMER or MetaCyc_GIXZ_3320_MONOMER.
- L-proline + an L-amino acid <-> a dipeptide with proline at carboxy terminal + H2O in the intracellular. MNXR36926_i (EC 3.4.13.9), encoded by MetaCyc_GIXZ_545_MONOMER or MetaCyc_GIXZ_2407_MONOMER or MetaCyc_GIXZ_3255_MONOMER.
- H2O + a peptide with a leader sequence <-> a leader sequence + a peptide in the intracellular. MNXR61786_i (EC 3.4.21.89), encoded by MetaCyc_GIXZ_1270_MONOMER.
- H2O + peptidoglycan <-> N-acetylmuramate + a peptide in the intracellular. MNXR61806_i (EC 3.4.24.32, 3.5.1.28), encoded by MetaCyc_GIXZ_983_MONOMER or MetaCyc_GIXZ_1761_MONOMER or MetaCyc_GIXZ_2297_MONOMER or MetaCyc_GIXZ_3803_MONOMER.
- oligopeptide <-> a peptide in the intracellular. MNXR61783_i (EC 3.4.21.83, 3.4.24.16, 3.4.24.70), encoded by MetaCyc_GIXZ_658_MONOMER or MetaCyc_GIXZ_1049_MONOMER or MetaCyc_GIXZ_1268_MONOMER or MetaCyc_GIXZ_2761_MONOMER or MetaCyc_GIXZ_3500_MONOMER or MetaCyc_GIXZ_580_MONOMER.
- H2O + protein polypeptide chain <-> a peptide in the intracellular. MNXR61807_i (EC 3.4.24.-, 3.4.24.55, 3.4.24.76, 3.4.24.77), encoded by MetaCyc_GIXZ_658_MONOMER or MetaCyc_GIXZ_1049_MONOMER or MetaCyc_GIXZ_1268_MONOMER or MetaCyc_GIXZ_2761_MONOMER.
- L-proline + a peptide <-> a L-prolyl peptide + H2O in the intracellular. MNXR61747_i (EC 3.4.11.5), encoded by MetaCyc_GIXZ_835_MONOMER or MetaCyc_GIXZ_2815_MONOMER or MetaCyc_GIXZ_3217_MONOMER.